Path2Models BMID000000142667: Streptomycin biosynthesis
Organism: Belliella baltica (strain DSM 15883 / CIP 108006 / LMG 21964 / BA134)
6 reactions and 7 genes.
The model assigns no subsystems; reactions are grouped by the KEGG pathway of their KEGG reaction, so a group may be only a fragment of its pathway. Arrows are two-way because the pipeline did not curate directions.

1. ATP:D-glucose 6-phosphotransferase, EC 2.7.1.1, 2.7.1.2
   H(+) + beta-D-glucose 6-phosphate(2-) + ADP <=> ATP + D-glucopyranose  (intracellular)
   Genes: Belba_2926 or Belba_3254

2. 1D-myo-Inositol 3-phosphate phosphohydrolase, EC 3.1.3.25
   H2O + 1D-myo-inositol 3-phosphate(2-) <=> myo-inositol + phosphate  (intracellular)
   Genes: Belba_1181

3. dTDP-6-deoxy-L-talose:NADP+ 4-oxidoreductase, EC 1.1.1.133, 1.1.1.134
   H(+) + dTDP-4-dehydro-6-deoxy-L-mannose(2-) + NADPH <=> NADP(+) + dTDP-6-deoxy-beta-L-mannose  (intracellular)
   Genes: Belba_0317

4. dTDP-4-dehydro-6-deoxy-D-glucose 3,5-epimerase, EC 5.1.3.13
   dTDP-4-dehydro-6-deoxy-L-mannose(2-) <=> dTDP-4-dehydro-6-deoxy-alpha-D-glucose  (intracellular)
   Genes: Belba_0907

5. dTDPglucose 4,6-hydro-lyase, EC 4.2.1.46
   H2O + dTDP-4-dehydro-6-deoxy-alpha-D-glucose <=> dTDP-alpha-D-glucose  (intracellular)
   Genes: Belba_2107

6. dTTP:alpha-D-glucose-1-phosphate thymidylyltransferase, EC 2.7.7.24, 2.7.7.33
   H(+) + diphosphate(3-) + dTDP-alpha-D-glucose <=> H(+) + dTTP(3-) + alpha-D-glucose 1-phosphate(2-)  (intracellular)
   Genes: Belba_2089